Inositol phosphate metabolism in an organism or community that the file does not name
Subsystem of AAA028P02_SEED_model (celawson87/reverseEcology), a genome-scale metabolic model of an organism or community that the file does not name. It holds 3 reactions and 3 genes.
The model file names no subsystems; reactions are grouped by the subsystem or pathway that their identifiers have in BiGG, VMH, KEGG or MetaCyc, so a group may be only a fragment of its pathway.

1. 2,4,6/3,5-Pentahydroxycyclohexanone hydro-lyase, EC 4.2.1.44
   2-Inosose -> H2O + DKDI  (cytosol_0)
   Genes: kb|g.261692.CDS.745

2. rxn12147, EC 3.7.1.-, 3.7.1.22
   H2O + DKDI -> 5-Deoxy glucuronic acid + H+  (cytosol_0)
   Genes: kb|g.261692.CDS.742

3. 5-Dehydro-2-deoxy-D-glyconate-6-phosphate, EC 4.1.2.13
   DKHP <-> 3-Oxopropanoate + Glycerone-phosphate  (cytosol_0)
   Genes: kb|g.261692.CDS.738